One subsystem of akk_GCF_018847135.1 (Zhangjyfree/fast-mic-manuscript), a genome-scale metabolic model of an organism or community that the file does not name: 5 reactions and 5 genes.

1. Ethanol:NADP+ oxidoreductase, EC 1.1.1.2
   NADP + Ethanol ⇌ H+ + NADPH + Acetaldehyde  (cytosol)
   Genes: NZ_CP072025_1_1653 or NZ_CP072025_1_1729
   KEGG R00746; MetaNetX MNXR95726

2. Glycerol:NADP+ oxidoreductase, EC 1.1.1.21
   NADP + Glycerol ⇌ H+ + NADPH + D-Glyceraldehyde  (cytosol)
   Genes: NZ_CP072025_1_1048 or NZ_CP072025_1_1653 or NZ_CP072025_1_1729 or NZ_CP072025_1_2416 or NZ_CP072025_1_2447
   KEGG R01041; MetaNetX MNXR95711

3. (R)-Mevalonate:NADP+ oxidoreductase, EC 1.1.1.2
   NADPH + Mevaldate → NADP + Mevalonic acid  (cytosol)
   Genes: NZ_CP072025_1_1653 or NZ_CP072025_1_1729
   KEGG R02247; MetaNetX MNXR107404

4. indole-3-ethanol:NADP+ oxidoreductase, EC 1.1.1.2
   NADP + Tryptophol ⇌ H+ + NADPH + Indoleacetaldehyde  (cytosol)
   Genes: NZ_CP072025_1_1653 or NZ_CP072025_1_1729
   KEGG R02680; MetaNetX MNXR107662

5. 6-Hydroxyhexanoate:NADP+ oxidoreductase, EC 1.1.1.2
   NADP + 6-Hydroxyhexanoate ⇌ H+ + NADPH + 6-Oxohexanoate  (cytosol)
   Genes: NZ_CP072025_1_1653 or NZ_CP072025_1_1729
   KEGG R05231; MetaNetX MNXR109407

Subsystem: erythritol biosynthesis I